Cobra5gb1_test_2_1_04_06 (yanfenfu/model_5G): L-proline biosynthesis I
Organism: an organism or community that the file does not name
4 reactions and 4 genes.

reaction | equation | compartment | EC | gene rule | PMID
glutamate 5-kinase | ATP + L-glutamate -> ADP + L-glutamate-5-phosphate | cytoplasm | 2.7.2.11 | METBU_RS0118460 | -
glutamate-5-semialdehyde dehydrogenase | H+ + NADPH + L-glutamate-5-phosphate -> phosphate + NADP+ + L-glutamate gamma-semialdehyde | cytoplasm | 1.2.1.41 | (METBU_RS0101555) or (METBU_RS0120590) | -
l-glutamate 5-semialdehyde dehydratase (spontaneous) | L-glutamate gamma-semialdehyde <-> H+ + H2O + (S)-1-pyrroline-5-carboxylate | cytoplasm | - | - | -
pyrroline-5-carboxylate reductase | 2 H+ + NADH + (S)-1-pyrroline-5-carboxylate -> NAD+ + L-proline | cytoplasm | 1.5.1.2 | METBU_RS0114600 | -

Genes: METBU_RS0118460, METBU_RS0101555, METBU_RS0120590, METBU_RS0114600